A KEGG organism pathway
Organism: Saccharolobus islandicus L.D.8.5 (Prokaryotes > Archaea > Thermoproteota > Saccharolobus)
Projected from a reference pathway through KEGG orthologs, so not all of it need apply to this organism.
Only part of this genome's gene assignments is listed here.

Reaction sequence 1 (genes listed for only part of it):
1. L-Methionine => S-Adenosyl-L-methionine. Orthophosphate + Diphosphate + S-Adenosyl-L-methionine <=> ATP + L-Methionine + H2O (R00177, EC 2.5.1.6). Catalysed by S-adenosylmethionine synthetase: LD85_2195.
2. S-Adenosyl-L-methionine => S-Adenosyl-L-homocysteine. S-Adenosyl-L-methionine + DNA cytosine <=> S-Adenosyl-L-homocysteine + 5-Methylcytosine in DNA (R04858, EC 2.1.1.37). Catalysed by DNA (cytosine-5)-methyltransferase 1: LD85_2094.
3. S-Adenosyl-L-homocysteine => L-Homocysteine. S-Adenosyl-L-homocysteine + H2O <=> Adenosine + L-Homocysteine (R00192, EC 3.13.2.1). Catalysed by adenosylhomocysteinase: LD85_1591.
4. L-Serine + L-Homocysteine => L-Cystathionine. Reaction R01290.

Further reactions:
Tetrahydrofolate <=> 5,10-Methylenetetrahydrofolate. 5,10-Methylenetetrahydrofolate + Glycine + H2O <=> Tetrahydrofolate + L-Serine (R00945, EC 2.1.2.1). Catalysed by glycine hydroxymethyltransferase: LD85_1791.
Tetrahydrofolate <=> 5,10-Methylenetetrahydrofolate. [Protein]-S8-aminomethyldihydrolipoyllysine + Tetrahydrofolate <=> Dihydrolipoylprotein + 5,10-Methylenetetrahydrofolate + Ammonia (R04125, EC 2.1.2.10). Catalysed by glycine cleavage system T protein (aminomethyltransferase): LD85_1414.
5,10-Methylenetetrahydrofolate <=> Tetrahydrofolate. 5,10-Methylenetetrahydrofolate + dUMP + NADPH + H+ <=> Tetrahydrofolate + dTMP + NADP+ (R06613, EC 2.1.1.148). Catalysed by thymidylate synthase (FAD): LD85_2038.
5,10-Methenyltetrahydrofolate => Folinic acid. Folinic acid <=> 5,10-Methenyltetrahydrofolate + H2O (R02300, EC 2.1.2.10). Catalysed by glycine cleavage system T protein (aminomethyltransferase): LD85_1414.
Folinic acid => 5,10-Methenyltetrahydrofolate. ATP + Folinic acid + H+ <=> ADP + Orthophosphate + 5,10-Methenyltetrahydrofolate (R02301, EC 6.3.3.2). Catalysed by 5-formyltetrahydrofolate cyclo-ligase: LD85_1905.

Other genes on the map:
LD85_1415: Glycine dehydrogenase (decarboxylating) [K00282; EC 1.4.4.2]
LD85_1416: Glycine dehydrogenase (decarboxylating) [K00283; EC 1.4.4.2]
LD85_1012: dihydrolipoyl dehydrogenase [K00382; EC 1.8.1.4]
LD85_1222: dihydrolipoyl dehydrogenase [K00382; EC 1.8.1.4]
LD85_3071: dihydrolipoyl dehydrogenase [K00382; EC 1.8.1.4]
LD85_1239: glycine cleavage H-protein [K02437]
LD85_1275: glycine cleavage H-protein [K02437]
LD85_1413: glycine cleavage system H protein [K02437]

Name of this pathway: One carbon pool by folate - Saccharolobus islandicus L.D.8.5
KEGG pathway sii00670
Class: Metabolism > Metabolism of cofactors and vitamins

Modules complete in this genome:
Glycine cleavage system (M00621)
